A KEGG organism pathway
Organism: Pantoea sp. X85 (Prokaryotes > Bacteria > Enterobacteria > Pantoea)
Genes are placed on KEGG's reference pathway by orthology. The organism may not use every step.
Only part of this genome's gene assignments is listed here.

[Genes]
  pnp (P6287_02560): polyribonucleotide nucleotidyltransferase [K00962; EC 2.7.7.8]
  ruvC (P6287_10930): crossover junction endodeoxyribonuclease RuvC [K01159; EC 3.1.21.10]
  dnaC (P6287_00175): DNA replication protein DnaC [K02315]
  dnaG (P6287_16655): DNA primase [K02316; EC 2.7.7.101]
  dnaT (P6287_00170): DNA replication protein DnaT [K02317]
  polA (P6287_19455): DNA polymerase I [K02335; EC 2.7.7.7]
  dnaE (P6287_03990): DNA polymerase III subunit alpha [K02337; EC 2.7.7.7]
  holA (P6287_05620): DNA polymerase III subunit delta [K02340; EC 2.7.7.7]
  holB (P6287_07650): DNA polymerase III subunit delta' [K02341; EC 2.7.7.7]
  dnaQ (P6287_04130): DNA polymerase III subunit epsilon [K02342; EC 2.7.7.7]
  dnaX (P6287_05120): DNA polymerase III subunit gamma/tau [K02343; EC 2.7.7.7]
  P6287_10845: DNA polymerase III subunit theta [K02345; EC 2.7.7.7]
  priB (P6287_17070): primosomal replication protein N [K02686]
  sbcD (P6287_04725): DNA repair protein SbcD/Mre11 [K03547]
  ruvB (P6287_10920): holliday junction DNA helicase RuvB [K03551; EC 5.6.2.4]
  recA (P6287_15110): recombination protein RecA [K03553]
  recD (P6287_15420): exodeoxyribonuclease V alpha subunit [K03581; EC 3.1.11.5]
  recB (P6287_15425): exodeoxyribonuclease V beta subunit [K03582; EC 3.1.11.5]
  recC (P6287_15435): exodeoxyribonuclease V gamma subunit [K03583; EC 3.1.11.5]
  recO (P6287_14565): DNA repair protein RecO (recombination protein O) [K03584]
  recN (P6287_14645): DNA repair protein RecN (Recombination protein N) [K03631]
  recQ (P6287_00910): ATP-dependent DNA helicase RecQ [K03654; EC 5.6.2.4]
  recG (P6287_19375): ATP-dependent DNA helicase RecG [K03655; EC 5.6.2.4]
  uvrD (P6287_00880): ATP-dependent DNA helicase UvrD/PcrA/SRS2 [K03657; EC 5.6.2.4]
  priA (P6287_18755): primosomal protein N' (replication factor Y) (superfamily II helicase) [K04066; EC 5.6.2.4]
  P6287_05105: primosomal replication protein [K04067]
  recJ (P6287_15635): single-stranded-DNA-specific exonuclease [K07462; EC 3.1.-.-]

Name of this pathway: Homologous recombination - Pantoea sp. X85
KEGG pathway pane03440
Class: Genetic Information Processing > Replication and repair
